One subsystem of AGORA 1.03 Arcobacter butzleri RM4018, a genome-scale metabolic model of Arcobacter butzleri RM4018: 14 reactions and 12 genes.

reaction | equation | compartment | EC | gene rule | PMID
Erythrose 4-phosphate dehydrogenase | D-Erythrose 4-phosphate + H2O + NAD+ ⇌ 4-Phospho-D-erythronate + 2 H+ + NADH | cytosol | 1.2.1.72 | 367737.4.peg.140 or 367737.4.peg.2072 | -
Erythronate 4-phosphate (4per) dehydrogenase | 4-Phospho-D-erythronate + NAD+ ⇌ H+ + NADH + 2-Oxo-3-hydroxy-4-phosphobutanoate | cytosol | 1.1.1.290 | 367737.4.peg.1993 or 367737.4.peg.267 | -
O-Phospho-4-hydroxy-L-threonine:2-oxoglutarate aminotransferase | L-glutamate(1-) + 2-Oxo-3-hydroxy-4-phosphobutanoate ⇌ 2-Oxoglutarate + O-Phospho-4-hydroxy-L-threonine | cytosol | 2.6.1.52 | 367737.4.peg.636 | -
4-Hydroxy-L-threonine synthase | H2O + O-Phospho-4-hydroxy-L-threonine → 4-Hydroxy-L-threonine + phosphate | cytosol | 4.2.3, 4.2.3.1 | g.1095.peg.1654 | -
Pyridoxine 5-phosphate synthase | 1-deoxy-D-xylulose 5-phosphate + NAD+ + O-Phospho-4-hydroxy-L-threonine → CO2 + 2 H2O + H+ + NADH + Pyridoxine 5-phosphate + phosphate | cytosol | - | 367737.4.peg.637 | -
Pyridoxine 5-Phosphate Oxidase | O2 + Pyridoxine 5-phosphate → Hydrogen peroxide + Pyridoxal 5-phosphate | cytosol | - | g.1095.peg.141 | -
pyridoxine 5-phosphate oxidase (anaerboic | NAD+ + Pyridoxine 5-phosphate → H+ + NADH + Pyridoxal 5-phosphate | cytosol | - | 367737.4.peg.1512 | -
NAD-dependent threonine 4-phosphate dehydrogenase | NAD+ + O-Phospho-4-hydroxy-L-threonine ⇌ 2-Amino-3-oxo-4-phosphonooxybutyrate + H+ + NADH | cytosol | - | g.1095.peg.1378 or g.1095.peg.1378 | -
4-hydroxythreonine-4-phosphate dehydrogenase | 2-Amino-3-oxo-4-phosphonooxybutyrate + H+ → 3-Amino-2-oxopropyl phosphate + CO2 | cytosol | - | g.1095.peg.1378 | -
pyridoxine 5-phosphate synthase | 3-Amino-2-oxopropyl phosphate + 1-deoxy-D-xylulose 5-phosphate → 2 H2O + H+ + Pyridoxine 5-phosphate + phosphate | cytosol | - | g.1095.peg.1792 | -
Pyridoxamine Kinase | ATP + Pyridoxamine → ADP + H+ + Pyridoxamine 5-phosphate | cytosol | 2.7.1.35 | g.1095.peg.1641 | -
Pyridoxamine 5-Phosphate Oxidase | H2O + O2 + Pyridoxamine 5-phosphate → Hydrogen peroxide + Ammonium + Pyridoxal 5-phosphate | cytosol | - | 367737.4.peg.1512 | -
Pyridoxal Kinase | ATP + Pyridoxal → ADP + H+ + Pyridoxal 5-phosphate | cytosol | 2.7.1.35 | g.1095.peg.1641 | -
Pyridoxine Kinase | ATP + Pyridoxine → ADP + H+ + Pyridoxine 5-phosphate | cytosol | 2.7.1.35 | g.1095.peg.1641 | -

Subsystem: Vitamin B6 metabolism